Porphyrin metabolism in an organism or community that the file does not name
Subsystem of Model Exported from COBRA Toolbox (emilpaulitz/PCM), a genome-scale metabolic model of an organism or community that the file does not name. It holds 5 reactions and 8 genes.

- Uroporphyrinogen I => 4 CO2, carbon dioxide + Coproporphyrinogen I in the chloroplast. uroporphyrinogen I carboxy-lyase (EC 4.1.1.37), encoded by LOC117909269 or LOC117929168 or lcl_NC_048443.1_prot_XP_034705286.1_2296. Imported from aragem model, gpr from Uniprot
- 3 O2, oxygen + 5 H+, proton + 3 [Reduced NADPH---hemoprotein reductase] + Heme => 3 H2O, water + 3 [Oxidized NADPH---hemoprotein reductase] + Fe2+ + CO + Biliverdin in the chloroplast. protoheme,NADPH---hemoprotein reductase:oxygen oxidoreductase (alpha-methene-oxidizing, hydroxylating) (EC 1.14.14.18), encoded by LOC117925736. Imported from aragem model, gpr from Uniprot
- H2O, water + 2 H+, proton + [PR010301] trans_trans-Farnesyl_diphosphate + Heme => Diphosphate, Pyrophosphate + Heme O in the chloroplast. (2E,6E)-farnesyl-diphosphate:protoheme IX farnesyltranstransferase (EC 2.5.1.141), encoded by Potri.002G216100. Evidence and GPR from Uniprot or BRENDA
- O2, oxygen + 2 H+, proton + 2 Reduced ferredoxin + Pheophorbide a => 2 Oxidized ferredoxin + Red chlorophyll catabolite in the chloroplast. pheophorbide-a,ferredoxin:oxygen oxidoreductase (biladiene-forming) (EC 1.14.15.17), encoded by LOC117916257. Imported from aragem model, gpr from Uniprot
- 2 S-Adenosylmethionine + Coproporphyrinogen_III => 2 CO2, carbon dioxide + 2 L-Methionine + Protoporphyrinogen_IX + 2 5'-Deoxyadenosine in the chloroplast. coproporphyrinogen-III:S-adenosyl-L-methionine oxidoreductase(decarboxylating) (EC 1.3.98.3), encoded by Potri.015G090400 or Potri.012G092900. Evidence and GPR from Uniprot or BRENDA